One subsystem of iIS312_Amastigote_20260219_4274 (ranaabarghout/kinGEMs), a genome-scale metabolic model of an organism or community that the file does not name: 9 reactions and 9 genes.
The model file names no subsystems; reactions are grouped by the subsystem or pathway that their identifiers have in BiGG, VMH, KEGG or MetaCyc, so a group may be only a fragment of its pathway.

1. Malic enzyme  NAD   mitochondrial, EC 1.1.1.38, 1.1.1.39
   L-Malate + Nicotinamide adenine dinucleotide => CO2 + Nicotinamide adenine dinucleotide - reduced + Pyruvate  (mitochondria)
   Genes: TCDM_00812

2. Pyruvatedehydrogenase(lipoamide)
   Pyruvate + Thiamine diphosphate => 2-(alpha-Hydroxyethyl)thiamine diphosphate + CO2  (mitochondria)
   Genes: TCDM_05264 Closed in the default model.

3. Pyruvate dehydrogenase (lipoamide), mitochondrial irreversible, EC 1.2.4.1
   2-(alpha-Hydroxyethyl)thiamine diphosphate + Lipoamide C8H15NOS2 => S-Acetyldihydrolipoamide + Thiamine diphosphate  (mitochondria)
   Genes: TCDM_03948

4. Pyruvatedehydrogenase(dihydrolipoamideS-acetyltransferase)
   S-Acetyldihydrolipoamide + Coenzyme A + H+ => Acetyl-CoA + Dihydrolipoamide C8H17NOS2  (mitochondria)
   Genes: TCDM_04684 or TCDM_04768

5. Acetatesuccinatecoatransferase
   Acetyl-CoA + Succinate => Acetate + Succinyl-CoA  (mitochondria)
   Genes: TCDM_01578 Closed in the default model.

6. Acetyl CoA synthetase, EC 6.2.1.1
   Acetate + ATP C10H12N5O13P3 + Coenzyme A => Acetyl-CoA + AMP + Diphosphate  (mitochondria)
   Genes: TCDM_08350

7. Glycine cleavage complex  lipoamide   mitochondrial, EC 1.8.1.4
   Dihydrolipoamide C8H17NOS2 + Nicotinamide adenine dinucleotide => H+ + Lipoamide C8H15NOS2 + Nicotinamide adenine dinucleotide - reduced  (mitochondria)
   Genes: TCDM_10742 Closed in the default model.

8. L alanine transaminase  mitochondrial, EC 2.6.1.2
   2-Oxoglutarate + L-Alanine => L-Glutamate + Pyruvate  (mitochondria)
   Genes: TCDM_05026 Closed in the default model.

9. Acetate-CoA ligase (AMP-forming), EC 6.2.1.17
   ATP C10H12N5O13P3 + Coenzyme A + Propionate (n-C3:0) => AMP + Propanoyl-CoA + Diphosphate  (mitochondria)
   Genes: TCDM_08350

Subsystem: Pyruvate metabolism